Organism: Rattus norvegicus
Category: Metabolic
Propagated by homology from PW022045

Description
A triglyceride (TG, triacylglycerol, TAG, or triacylglyceride) is an ester derived from glycerol and three fatty acids. Triglycerides are the main constituents of body fat in humans and other animals, as well as vegetable fat. They are also present in the blood to enable the bidirectional transference of adipose fat and blood glucose from the liver, and are a major component of human skin oils. (Wikipedia) De novo biosynthesis of triglycerides is also known as the phosphatidic acid pathway, and it is mainly associated with the liver and adipose tissue. All membrane-localized enzymes are coloured dark green in the image. First, dihydroxyacetone phosphate (or glycerone phosphate) from glycolysis is used by the cytosolic enzyme glycerol-3-phosphate dehydrogenase [NAD(+)] to synthesize sn-glycerol 3-phosphate. Second, the mitochondrial outer membrane enzyme glycerol-3-phosphate acyltransferase esterifies an acyl-group to the sn-1 position of sn-glycerol 3-phosphate to form 1-acyl-sn-glycerol 3-phosphate (lysophosphatidic acid or LPA). The next three steps are localized to the endoplasmic reticulum membrane. The enzyme 1-acyl-sn-glycerol-3-phosphate acyltransferase converts LPA into phosphatidic acid (1,2-diacyl-sn-glycerol 3-phosphate) by esterifying an acyl-group to the sn-2 position of the glycerol backbone. Next, magnesium-dependent phosphatidate phosphatase catalyzes the conversion of phosphatidic acid into diacylglycerol. Last, the enzyme diacylglycerol O-acyltransferase synthesizes triacylglycerol from diacylglycerol and a fatty acyl-CoA.

Reactions among these elements
1. Dihydroxyacetone phosphate + NADH => Glycerol 3-phosphate + NAD; catalysed by Glycerol-3-phosphate dehydrogenase [NAD(+)], cytoplasmic
2. Myristoleoyl-CoA + Glycerol 3-phosphate => Coenzyme A + LysoPA(14:1(9Z)/0:0); catalysed by Glycerol-3-phosphate acyltransferase (Gpat2)
3. LysoPA(14:1(9Z)/0:0) + Docosahexaenoyl-CoA => Coenzyme A + PA(14:1(9Z)/22:6(4Z,7Z,10Z,13Z,16Z,19Z)); catalysed by 1-Acyl-sn-glycerol-3-phosphate acyltransferase
4. PA(14:1(9Z)/22:6(4Z,7Z,10Z,13Z,16Z,19Z)) + Water => DG(14:1(9Z)/22:6(4Z,7Z,10Z,13Z,16Z,19Z)/0:0) + Phosphate; catalysed by Phosphatidate phosphatase
5. DG(14:1(9Z)/22:6(4Z,7Z,10Z,13Z,16Z,19Z)/0:0) + Arachidonyl-CoA => TG(14:1(9Z)/22:6(4Z,7Z,10Z,13Z,16Z,19Z)/20:4(5Z,8Z,11Z,14Z)) + Coenzyme A; catalysed by Diacylglycerol O-acyltransferase

Proteins
Glycerol-3-phosphate dehydrogenase [NAD(+)], cytoplasmic (Gpd1, Q5I0F4)

Metabolites
Arachidonyl-CoA; Coenzyme A; DG(14:1(9Z)/22:6(4Z,7Z,10Z,13Z,16Z,19Z)/0:0); Dihydroxyacetone phosphate; Docosahexaenoyl-CoA; Glycerol 3-phosphate; Hydrogen Ion; LysoPA(14:1(9Z)/0:0); Myristoleoyl-CoA; NAD; NADH; PA(14:1(9Z)/22:6(4Z,7Z,10Z,13Z,16Z,19Z)); Phosphate; TG(14:1(9Z)/22:6(4Z,7Z,10Z,13Z,16Z,19Z)/20:4(5Z,8Z,11Z,14Z)); Water

Pathway: De Novo Triacylglycerol Biosynthesis TG(14:1(9Z)/22:6(4Z,7Z,10Z,13Z,16Z,19Z)/20:4(5Z,8Z,11Z,14Z)) (PW172370)